AGORA 1.03 Methylobacterium populi BJ001: Folate metabolism
Organism: Methylobacterium populi BJ001
30 reactions and 25 genes.

reaction | equation | compartment | EC | gene rule | PMID
4-amino-4-deoxychorismate synthase | chorismate + L-glutamine → 4-amino-4-deoxychorismate + L-glutamate(1-) | cytosol | 2.6.1.85 | 441620.7.peg.4393 or 441620.7.peg.4394 | -
4-aminobenzoate synthase | 4-amino-4-deoxychorismate → 4-Aminobenzoate + H+ + pyruvate | cytosol | 4.1.3.38 | 441620.7.peg.4393 or 441620.7.peg.4394 | -
dihydropteroate synthase | 2-Amino-4-hydroxy-6-hydroxymethyl-7,8-dihydropteridine + 4-Aminobenzoate → Dihydropteroate + H2O | cytosol | - | g.1485.peg.473 | -
dihydrofolate synthase | ATP + Dihydropteroate + L-glutamate(1-) → ADP + 7,8-Dihydrofolate + H+ + phosphate | cytosol | 6.3.2.12, 6.3.2.17 | 441620.7.peg.4988 | -
dihydrofolate reductase | 7,8-Dihydrofolate + NADP+ ⇌ Folate + NADPH | cytosol | - | g.1485.peg.2340 or g.1485.peg.3619 | -
Dihydrofolate Reductase | 7,8-Dihydrofolate + H+ + NADPH ⇌ NADP+ + 5,6,7,8-Tetrahydrofolate | cytosol | 1.5.1.3 | 441620.7.peg.2824 or 441620.7.peg.4419 | -
Folylpolyglutamate Synthetase | ATP + 4 L-glutamate(1-) + 5,6,7,8-Tetrahydrofolate → pentaglutamyl folate (THF) + ADP + 3 H2O + H+ + phosphate | cytosol | - | 441620.7.peg.4988 | -
TetrahydrofolateL-glutamate gamma-ligase (ADP-forming) | ATP + L-glutamate(1-) + 5,6,7,8-Tetrahydrofolate → ADP + H+ + phosphate + Tetrahydrofolyl-[Glu](2) | cytosol | 6.3.2.17 | g.1485.peg.4604 and g.1485.peg.4604 | -
Formate-Tetrahydrofolate Ligase | ATP + Formate + 5,6,7,8-Tetrahydrofolate → 10-Formyltetrahydrofolate + ADP + phosphate | cytosol | - | g.1485.peg.4000 | -
Folylpolyglutamate Synthetase (10Fthf) | 10-Formyltetrahydrofolate + ATP + 4 L-glutamate(1-) → 10-formyltetrahydrofolate-[Glu](5) + ADP + 3 H2O + H+ + phosphate | cytosol | - | g.1485.peg.4604 and g.1485.peg.4604 | -
Methenyltetrahydrofolate Cyclohydrolase | H2O + 5,10-Methenyltetrahydrofolate ⇌ 10-Formyltetrahydrofolate + H+ | cytosol | 1.5.1.15, 3.5.4.9 | g.1485.peg.4000 or (g.1485.peg.70 and unknown gene) | -
Glutamate formiminotransferase (EC 2.1.2.5) @ Glutamate formyltransferase | 5-Formiminotetrahydrofolate + L-glutamate(1-) ⇌ N-Formimidoyl-L-glutamate + H+ + 5,6,7,8-Tetrahydrofolate | cytosol | - | g.1485.peg.703 or g.1485.peg.1328 or g.1485.peg.770 | -
Glycine Cleavage System | Glycine + NAD+ + 5,6,7,8-Tetrahydrofolate → CO2 + 5,10-Methylenetetrahydrofolate + NADH + Ammonium | cytosol | 1.4.4.2, 1.8.1.4, 2.1.2.10 | g.1485.peg.1365 | -
methylenetetrahydrofolate reductase NADPH2 | 5-Methyltetrahydrofolate + NADP+ ⇌ 2 H+ + 5,10-Methylenetetrahydrofolate + NADPH | cytosol | - | g.1485.peg.636 | -
Methylenetetrahydrofolate Dehydrogenase (NADP) | 5,10-Methylenetetrahydrofolate + NADP+ ⇌ 5,10-Methenyltetrahydrofolate + NADPH | cytosol | 1.5.1.5 | g.1485.peg.70 and unknown gene | -
aminomethyltransferase | 5-formyltetrahydrofolate(2-) + H+ ⇌ H2O + 5,10-Methenyltetrahydrofolate | cytosol | - | g.1485.peg.1365 | -
Methylenetetrahydrofolate Dehydrogenase (NAD) | 5,10-Methylenetetrahydrofolate + NAD+ ⇌ 5,10-Methenyltetrahydrofolate + NADH | cytosol | 1.5.1.15 | - | -
5-Methyltetrahydrofolate:NAD+ Oxidoreductase / Ec:1.5.1.20 | 5-Methyltetrahydrofolate + NAD+ ⇌ 2 H+ + 5,10-Methylenetetrahydrofolate + NADH | cytosol | - | g.1485.peg.636 | -
dihydropteroate synthase | 4-Aminobenzoate + 6-hydroxymethyl-dihydropterin pyrophosphate → Dihydropteroate + Diphosphate | cytosol | 2.5.1.15 | 441620.7.peg.1804 | -
dihydropteroate synthase | 2-Amino-4-hydroxy-6-hydroxymethyl-7,8-dihydropteridine diphosphate + 4-Aminobenzoate → Dihydropteroate + Diphosphate | cytosol | 2.5.1.15 | g.1485.peg.473 | -
alkaline phosphatase (Dihydroneopterin) | 7,8-dihydroneopterin 3-triphosphate(4-) + 3 H2O → Dihydroneopterin + 2 H+ + 3 phosphate | cytosol | 3.1.3.1 | g.1485.peg.1000 | -
dihydroneopterin aldolase | Dihydroneopterin → 2-Amino-4-hydroxy-6-hydroxymethyl-7,8-dihydropteridine + glycolaldehyde | cytosol | - | g.1485.peg.305 | -
2-amino-4-hydroxy-6-hydroxymethyldihydropteridine diphosphokinase | 2-Amino-4-hydroxy-6-hydroxymethyl-7,8-dihydropteridine + ATP → 2-Amino-4-hydroxy-6-hydroxymethyl-7,8-dihydropteridine diphosphate + AMP + H+ | cytosol | - | g.1485.peg.717 | -
dihydroneopterin aldolase | Dihydroneopterin → 6-hydroxymethyl dihydropterin + glycolaldehyde | cytosol | - | 441620.7.peg.1803 | -
6-hydroxymethyl-dihydropterin pyrophosphokinase | 6-hydroxymethyl dihydropterin + ATP → 6-hydroxymethyl-dihydropterin pyrophosphate + AMP + H+ | cytosol | 2.7.6.3 | 441620.7.peg.1802 | -
5-Formethyltetrahydrofolate Cyclo-Ligase | 5-formyltetrahydrofolate(2-) + ATP → ADP + 5,10-Methenyltetrahydrofolate + phosphate | cytosol | 6.3.3.2 | g.1485.peg.1584 | -
GTP 7, 8-8, 9-Dihydrolase | GTP + H2O → Formamidopyrimidine nucleoside triphosphate | cytosol | 3.5.4.16 | g.1485.peg.1769 or g.1485.peg.2927 | -
Formamidopyrimidine Nucleoside Triphosphate 7, 8-8, 9-Dihydrolase | Formamidopyrimidine nucleoside triphosphate + H2O → 2,5-Diaminopyrimidine nucleoside triphosphate + Formate + H+ | cytosol | 3.5.4.16 | g.1485.peg.1769 or g.1485.peg.2927 | -
GTP 7, 8-8, 9-Dihydrolase | 2,5-Diaminopyrimidine nucleoside triphosphate → 2,5-Diamino-6-(5-triphosphoryl-3,4-trihydroxy-2-oxopentyl)- amino-4-oxopyrimidine | cytosol | 3.5.4.16 | g.1485.peg.1769 or g.1485.peg.2927 | -
2-Amino-4-Hydroxy-6- (Erythro-1, 2, 3-Trihydroxypropyl) Dihydropteridine Triphosphate 7, 8-8, 9-Dihydrolase | 7,8-dihydroneopterin 3-triphosphate(4-) + H2O → 2,5-Diamino-6-(5-triphosphoryl-3,4-trihydroxy-2-oxopentyl)- amino-4-oxopyrimidine | cytosol | 3.5.4.16 | g.1485.peg.1769 or g.1485.peg.2927 | -

Genes: 441620.7.peg.4393, 441620.7.peg.4394, g.1485.peg.1000, g.1485.peg.2340, g.1485.peg.3619, 441620.7.peg.2824, 441620.7.peg.4419, 441620.7.peg.4988, g.1485.peg.305, 441620.7.peg.1803, g.1485.peg.473, 441620.7.peg.1804, g.1485.peg.1365, g.1485.peg.4604, g.1485.peg.1584, g.1485.peg.4000, g.1485.peg.703, g.1485.peg.1328, g.1485.peg.770, g.1485.peg.717, 441620.7.peg.1802, g.1485.peg.636, g.1485.peg.70, g.1485.peg.1769, g.1485.peg.2927